One subsystem of AalgeraePRA109 (maureencarey/paradigm), a genome-scale metabolic model of an organism or community that the file does not name: 48 reactions and 8 genes.
The model file names no subsystems; reactions are grouped by the subsystem or pathway that their identifiers have in BiGG, VMH, KEGG or MetaCyc, so a group may be only a fragment of its pathway.

reaction | equation | compartment | EC | gene rule | PMID
Phosphatidylglycerol transport via ABC system (n-C16:1, periplasm) | ATP [cytoplasm] + H2O [cytoplasm] + Phosphatidylglycerol (dihexadec-9-enoyl, n-C16:1) [cytoplasm] -> ADP [cytoplasm] + H+ [cytoplasm] + Phosphatidylglycerol (dihexadec-9-enoyl, n-C16:1) [periplasm] + Phosphate [cytoplasm] | several | - | H311_01987-t26_1-p1 or H311_04740-t26_1-p1 or H311_04945-t26_1-p1 | -
Phosphatidylglycerophosphate transport via ABC system (n-C16:0, periplasm) | ATP [cytoplasm] + H2O [cytoplasm] + Phosphatidylglycerophosphate (dihexadecanoyl, n-C16:0) [cytoplasm] -> ADP [cytoplasm] + H+ [cytoplasm] + Phosphatidylglycerophosphate (dihexadecanoyl, n-C16:0) [periplasm] + Phosphate [cytoplasm] | several | - | H311_01987-t26_1-p1 or H311_04740-t26_1-p1 or H311_04945-t26_1-p1 | -
Phosphatidylglycerophosphate transport via ABC system (n-C18:1, periplasm) | ATP [cytoplasm] + H2O [cytoplasm] + Phosphatidylglycerophosphate (dioctadec-11-enoyl, n-C18:1) [cytoplasm] -> ADP [cytoplasm] + H+ [cytoplasm] + Phosphatidylglycerophosphate (dioctadec-11-enoyl, n-C18:1) [periplasm] + Phosphate [cytoplasm] | several | - | H311_01987-t26_1-p1 or H311_04740-t26_1-p1 or H311_04945-t26_1-p1 | -
Phosphatidylethanolamine transport via ABC system (n-C14:1, periplasm) | ATP [cytoplasm] + H2O [cytoplasm] + Phosphatidylethanolamine (ditetradec-7-enoyl, n-C14:1) [cytoplasm] -> ADP [cytoplasm] + H+ [cytoplasm] + Phosphatidylethanolamine (ditetradec-7-enoyl, n-C14:1) [periplasm] + Phosphate [cytoplasm] | several | - | H311_01987-t26_1-p1 or H311_04740-t26_1-p1 or H311_04945-t26_1-p1 | -
Phosphatidate transport via ABC system (n-C14:0, periplasm) | ATP [cytoplasm] + H2O [cytoplasm] + 1,2-ditetradecanoyl-sn-glycerol 3-phosphate [cytoplasm] -> ADP [cytoplasm] + H+ [cytoplasm] + 1,2-ditetradecanoyl-sn-glycerol 3-phosphate [periplasm] + Phosphate [cytoplasm] | several | - | H311_01987-t26_1-p1 or H311_04740-t26_1-p1 or H311_04945-t26_1-p1 | -
Phosphatidate transport via ABC system (n-C16:0, periplasm) | ATP [cytoplasm] + H2O [cytoplasm] + 1,2-dihexadecanoyl-sn-glycerol 3-phosphate [cytoplasm] -> ADP [cytoplasm] + H+ [cytoplasm] + 1,2-dihexadecanoyl-sn-glycerol 3-phosphate [periplasm] + Phosphate [cytoplasm] | several | - | H311_01987-t26_1-p1 or H311_04740-t26_1-p1 or H311_04945-t26_1-p1 | -
Phosphatidylserine transport via ABC system (n-C14:1, periplasm) | ATP [cytoplasm] + H2O [cytoplasm] + Phosphatidylserine (ditetradec-7-enoyl, n-C14:1) [cytoplasm] -> ADP [cytoplasm] + H+ [cytoplasm] + Phosphate [cytoplasm] + Phosphatidylserine (ditetradec-7-enoyl, n-C14:1) [periplasm] | several | - | H311_04945-t26_1-p1 | -
Phosphatidylserine transport via ABC system (n-C16:1, periplasm) | ATP [cytoplasm] + H2O [cytoplasm] + Phosphatidylserine (dihexadec-9-enoyl, n-C16:1) [cytoplasm] -> ADP [cytoplasm] + H+ [cytoplasm] + Phosphate [cytoplasm] + Phosphatidylserine (dihexadec-9-enoyl, n-C16:1) [periplasm] | several | - | H311_04945-t26_1-p1 | -
Phosphatidylethanolamine transport via ABC system (n-C14:0, periplasm) | ATP [cytoplasm] + H2O [cytoplasm] + Phosphatidylethanolamine (ditetradecanoyl, n-C14:0) [cytoplasm] -> ADP [cytoplasm] + H+ [cytoplasm] + Phosphatidylethanolamine (ditetradecanoyl, n-C14:0) [periplasm] + Phosphate [cytoplasm] | several | - | H311_01987-t26_1-p1 or H311_04740-t26_1-p1 or H311_04945-t26_1-p1 | -
Phosphatidylglycerol transport via ABC system (n-C16:0, periplasm) | ATP [cytoplasm] + H2O [cytoplasm] + Phosphatidylglycerol (dihexadecanoyl, n-C16:0) [cytoplasm] -> ADP [cytoplasm] + H+ [cytoplasm] + Phosphatidylglycerol (dihexadecanoyl, n-C16:0) [periplasm] + Phosphate [cytoplasm] | several | - | H311_01987-t26_1-p1 or H311_04740-t26_1-p1 or H311_04945-t26_1-p1 | -
Phosphatidylglycerophosphate transport via ABC system (n-C12:0, periplasm) | ATP [cytoplasm] + H2O [cytoplasm] + Phosphatidylglycerophosphate (didodecanoyl, n-C12:0) [cytoplasm] -> ADP [cytoplasm] + H+ [cytoplasm] + Phosphatidylglycerophosphate (didodecanoyl, n-C12:0) [periplasm] + Phosphate [cytoplasm] | several | - | H311_01987-t26_1-p1 or H311_04740-t26_1-p1 or H311_04945-t26_1-p1 | -
Phosphatidylglycerophosphate transport via ABC system (n-C14:1, periplasm) | ATP [cytoplasm] + H2O [cytoplasm] + Phosphatidylglycerophosphate (ditetradec-7-enoyl, n-C14:1) [cytoplasm] -> ADP [cytoplasm] + H+ [cytoplasm] + Phosphatidylglycerophosphate (ditetradec-7-enoyl, n-C14:1) [periplasm] + Phosphate [cytoplasm] | several | - | H311_01987-t26_1-p1 or H311_04740-t26_1-p1 or H311_04945-t26_1-p1 | -
Sulfoacetate transport via ABC system (periplasm) | ATP [cytoplasm] + H2O [cytoplasm] + Sulfoacetate [extracellular] -> ADP [cytoplasm] + H+ [cytoplasm] + Phosphate [cytoplasm] + Sulfoacetate [cytoplasm] | several | - | H311_04361-t26_1-p1 | -
Phosphatidate transport via ABC system (n-C12:0, periplasm) | ATP [cytoplasm] + H2O [cytoplasm] + 1,2-didodecanoyl-sn-glycerol 3-phosphate [cytoplasm] -> ADP [cytoplasm] + H+ [cytoplasm] + 1,2-didodecanoyl-sn-glycerol 3-phosphate [periplasm] + Phosphate [cytoplasm] | several | - | H311_01987-t26_1-p1 or H311_04740-t26_1-p1 or H311_04945-t26_1-p1 | -
Phosphatidate transport via ABC system (n-C18:0, periplasm) | ATP [cytoplasm] + H2O [cytoplasm] + 1,2-dioctadecanoyl-sn-glycerol 3-phosphate [cytoplasm] -> ADP [cytoplasm] + H+ [cytoplasm] + 1,2-dioctadecanoyl-sn-glycerol 3-phosphate [periplasm] + Phosphate [cytoplasm] | several | - | H311_01987-t26_1-p1 or H311_04740-t26_1-p1 or H311_04945-t26_1-p1 | -
Phosphatidate transport via ABC system (n-C18:1, periplasm) | ATP [cytoplasm] + H2O [cytoplasm] + 1,2-dioctadec-11-enoyl-sn-glycerol 3-phosphate [cytoplasm] -> ADP [cytoplasm] + H+ [cytoplasm] + 1,2-dioctadec-11-enoyl-sn-glycerol 3-phosphate [periplasm] + Phosphate [cytoplasm] | several | - | H311_01987-t26_1-p1 or H311_04740-t26_1-p1 or H311_04945-t26_1-p1 | -
Phosphatidylethanolamine transport via ABC system (n-C12:0, periplasm) | ATP [cytoplasm] + H2O [cytoplasm] + Phosphatidylethanolamine (didodecanoyl, n-C12:0) [cytoplasm] -> ADP [cytoplasm] + H+ [cytoplasm] + Phosphatidylethanolamine (didodecanoyl, n-C12:0) [periplasm] + Phosphate [cytoplasm] | several | - | H311_01987-t26_1-p1 or H311_04740-t26_1-p1 or H311_04945-t26_1-p1 | -
Phosphatidylethanolamine transport via ABC system (n-C18:0, periplasm) | ATP [cytoplasm] + H2O [cytoplasm] + Phosphatidylethanolamine (dioctadecanoyl, n-C18:0) [cytoplasm] -> ADP [cytoplasm] + H+ [cytoplasm] + Phosphatidylethanolamine (dioctadecanoyl, n-C18:0) [periplasm] + Phosphate [cytoplasm] | several | - | H311_01987-t26_1-p1 or H311_04740-t26_1-p1 or H311_04945-t26_1-p1 | -
Phosphatidylethanolamine transport via ABC system (n-C18:1, periplasm) | ATP [cytoplasm] + H2O [cytoplasm] + Phosphatidylethanolamine (dioctadec-11-enoyl, n-C18:1) [cytoplasm] -> ADP [cytoplasm] + H+ [cytoplasm] + Phosphatidylethanolamine (dioctadec-11-enoyl, n-C18:1) [periplasm] + Phosphate [cytoplasm] | several | - | H311_01987-t26_1-p1 or H311_04740-t26_1-p1 or H311_04945-t26_1-p1 | -
Phosphatidylglycerol transport via ABC system (n-C14:1, periplasm) | ATP [cytoplasm] + H2O [cytoplasm] + Phosphatidylglycerol (ditetradec-7-enoyl, n-C14:1) [cytoplasm] -> ADP [cytoplasm] + H+ [cytoplasm] + Phosphatidylglycerol (ditetradec-7-enoyl, n-C14:1) [periplasm] + Phosphate [cytoplasm] | several | - | H311_01987-t26_1-p1 or H311_04740-t26_1-p1 or H311_04945-t26_1-p1 | -
Phosphatidylglycerol transport via ABC system (n-C18:0, periplasm) | ATP [cytoplasm] + H2O [cytoplasm] + Phosphatidylglycerol (dioctadecanoyl, n-C18:0) [cytoplasm] -> ADP [cytoplasm] + H+ [cytoplasm] + Phosphatidylglycerol (dioctadecanoyl, n-C18:0) [periplasm] + Phosphate [cytoplasm] | several | - | H311_01987-t26_1-p1 or H311_04740-t26_1-p1 or H311_04945-t26_1-p1 | -
Fatty-acid--CoA ligase (butanoate transport via vectoral Co-A coupling) | ATP [cytoplasm] + Butyrate (n-C4:0) [extracellular] + Coenzyme A [cytoplasm] + H+ [extracellular] -> AMP [cytoplasm] + Butanoyl-CoA [cytoplasm] + H+ [cytoplasm] + Diphosphate [cytoplasm] | several | - | H311_03069-t26_1-p1 | -
Phosphatidylglycerophosphate transport via ABC system (n-C14:0, periplasm) | ATP [cytoplasm] + H2O [cytoplasm] + Phosphatidylglycerophosphate (ditetradecanoyl, n-C14:0) [cytoplasm] -> ADP [cytoplasm] + H+ [cytoplasm] + Phosphatidylglycerophosphate (ditetradecanoyl, n-C14:0) [periplasm] + Phosphate [cytoplasm] | several | - | H311_01987-t26_1-p1 or H311_04740-t26_1-p1 or H311_04945-t26_1-p1 | -
D-allose transport via ABC system (periplasm) | D-Allose [extracellular] + ATP [cytoplasm] + H2O [cytoplasm] -> ADP [cytoplasm] + D-Allose [cytoplasm] + H+ [cytoplasm] + Phosphate [cytoplasm] | several | - | H311_04361-t26_1-p1 | -
Ethanesulfonate transport via ABC system (periplasm) | ATP [cytoplasm] + Ethanesulfonate [extracellular] + H2O [cytoplasm] -> ADP [cytoplasm] + Ethanesulfonate [cytoplasm] + H+ [cytoplasm] + Phosphate [cytoplasm] | several | - | H311_04361-t26_1-p1 | -
Fatty-acid--CoA ligase (isovalerate transport via vectoral Co-A coupling) | 3-Methylbutanoic acid [extracellular] + ATP [cytoplasm] + Coenzyme A [cytoplasm] + H+ [extracellular] -> AMP [cytoplasm] + H+ [cytoplasm] + Isovaleryl-CoA [cytoplasm] + Diphosphate [cytoplasm] | several | - | H311_03069-t26_1-p1 | -
Isethionate transport via ABC system (periplasm) | ATP [cytoplasm] + H2O [cytoplasm] + Isethionic acid [extracellular] -> ADP [cytoplasm] + H+ [cytoplasm] + Isethionic acid [cytoplasm] + Phosphate [cytoplasm] | several | - | H311_03805-t26_1-p1 or H311_04361-t26_1-p1 | -
Fatty-acid--CoA ligase (pentanoate / valerate transport via vectoral Co-A coupling) | ATP [cytoplasm] + Coenzyme A [cytoplasm] + H+ [extracellular] + Pentanoate [extracellular] -> AMP [cytoplasm] + H+ [cytoplasm] + Diphosphate [cytoplasm] + Pentanoyl-CoA [cytoplasm] | several | - | H311_03069-t26_1-p1 | -
Phosphatidate transport via ABC system (n-C14:1, periplasm) | ATP [cytoplasm] + H2O [cytoplasm] + 1,2-ditetradec-7-enoyl-sn-glycerol 3-phosphate [cytoplasm] -> ADP [cytoplasm] + H+ [cytoplasm] + 1,2-ditetradec-7-enoyl-sn-glycerol 3-phosphate [periplasm] + Phosphate [cytoplasm] | several | - | H311_01987-t26_1-p1 or H311_04740-t26_1-p1 or H311_04945-t26_1-p1 | -
Phosphatidylserine transport via ABC system (n-C12:0, periplasm) | ATP [cytoplasm] + H2O [cytoplasm] + Phosphatidylserine (didodecanoyl, n-C12:0) [cytoplasm] -> ADP [cytoplasm] + H+ [cytoplasm] + Phosphate [cytoplasm] + Phosphatidylserine (didodecanoyl, n-C12:0) [periplasm] | several | - | H311_04945-t26_1-p1 | -
Phosphatidylserine transport via ABC system (n-C16:0, periplasm) | ATP [cytoplasm] + H2O [cytoplasm] + Phosphatidylserine (dihexadecanoyl, n-C16:0) [cytoplasm] -> ADP [cytoplasm] + H+ [cytoplasm] + Phosphate [cytoplasm] + Phosphatidylserine (dihexadecanoyl, n-C16:0) [periplasm] | several | - | H311_04945-t26_1-p1 | -
Phosphatidylethanolamine transport via ABC system (n-C16:0, periplasm) | ATP [cytoplasm] + H2O [cytoplasm] + Phosphatidylethanolamine (dihexadecanoyl, n-C16:0) [cytoplasm] -> ADP [cytoplasm] + H+ [cytoplasm] + Phosphatidylethanolamine (dihexadecanoyl, n-C16:0) [periplasm] + Phosphate [cytoplasm] | several | - | H311_01987-t26_1-p1 or H311_04740-t26_1-p1 or H311_04945-t26_1-p1 | -
Phosphatidylethanolamine transport via ABC system (n-C16:1, periplasm) | ATP [cytoplasm] + H2O [cytoplasm] + Phosphatidylethanolamine (dihexadec-9enoyl, n-C16:1) [cytoplasm] -> ADP [cytoplasm] + H+ [cytoplasm] + Phosphatidylethanolamine (dihexadec-9enoyl, n-C16:1) [periplasm] + Phosphate [cytoplasm] | several | - | H311_01987-t26_1-p1 or H311_04740-t26_1-p1 or H311_04945-t26_1-p1 | -
Chromate transport via ABC system (periplasm) | ATP [cytoplasm] + Chromate [extracellular] + H2O [cytoplasm] -> ADP [cytoplasm] + Chromate [cytoplasm] + H+ [cytoplasm] + Phosphate [cytoplasm] | several | - | H311_05293-t26_1-p1 | -
Phosphatidylglycerol transport via ABC system (n-C12:0, periplasm) | ATP [cytoplasm] + H2O [cytoplasm] + Phosphatidylglycerol (didodecanoyl, n-C12:0) [cytoplasm] -> ADP [cytoplasm] + H+ [cytoplasm] + Phosphatidylglycerol (didodecanoyl, n-C12:0) [periplasm] + Phosphate [cytoplasm] | several | - | H311_01987-t26_1-p1 or H311_04740-t26_1-p1 or H311_04945-t26_1-p1 | -
Phosphatidylglycerol transport via ABC system (n-C14:0, periplasm) | ATP [cytoplasm] + H2O [cytoplasm] + Phosphatidylglycerol (ditetradecanoyl, n-C14:0) [cytoplasm] -> ADP [cytoplasm] + H+ [cytoplasm] + Phosphatidylglycerol (ditetradecanoyl, n-C14:0) [periplasm] + Phosphate [cytoplasm] | several | - | H311_01987-t26_1-p1 or H311_04740-t26_1-p1 or H311_04945-t26_1-p1 | -
Fatty-acid--CoA ligase (isobutanoate transport via vectoral Co-A coupling) | ATP [cytoplasm] + Coenzyme A [cytoplasm] + H+ [extracellular] + Isobutyrate [extracellular] -> AMP [cytoplasm] + H+ [cytoplasm] + Isobutyryl-CoA [cytoplasm] + Diphosphate [cytoplasm] | several | - | H311_03069-t26_1-p1 | -
Phosphatidylglycerol transport via ABC system (n-C18:1, periplasm) | ATP [cytoplasm] + H2O [cytoplasm] + Phosphatidylglycerol (dioctadec-11-enoyl, n-C18:1) [cytoplasm] -> ADP [cytoplasm] + H+ [cytoplasm] + Phosphatidylglycerol (dioctadec-11-enoyl, n-C18:1) [periplasm] + Phosphate [cytoplasm] | several | - | H311_01987-t26_1-p1 or H311_04740-t26_1-p1 or H311_04945-t26_1-p1 | -
Iron (III) transport via ABC system (GTP) (periplasm) | Iron (Fe3+) [extracellular] + GTP [cytoplasm] + H2O [cytoplasm] -> Iron (Fe3+) [cytoplasm] + GDP [cytoplasm] + H+ [cytoplasm] + Phosphate [cytoplasm] | several | - | H311_04905-t26_1-p1 | -
Phosphatidylglycerophosphate transport via ABC system (n-C16:1, periplasm) | ATP [cytoplasm] + H2O [cytoplasm] + Phosphatidylglycerophosphate (dihexadec-9-enoyl, n-C16:1) [cytoplasm] -> ADP [cytoplasm] + H+ [cytoplasm] + Phosphatidylglycerophosphate (dihexadec-9-enoyl, n-C16:1) [periplasm] + Phosphate [cytoplasm] | several | - | H311_01987-t26_1-p1 or H311_04740-t26_1-p1 or H311_04945-t26_1-p1 | -
Phosphatidylglycerophosphate transport via ABC system (n-C18:0, periplasm) | ATP [cytoplasm] + H2O [cytoplasm] + Phosphatidylglycerophosphate (dioctadecanoyl, n-C18:0) [cytoplasm] -> ADP [cytoplasm] + H+ [cytoplasm] + Phosphatidylglycerophosphate (dioctadecanoyl, n-C18:0) [periplasm] + Phosphate [cytoplasm] | several | - | H311_01987-t26_1-p1 or H311_04740-t26_1-p1 or H311_04945-t26_1-p1 | -
Butanesulfonate transport via ABC system (periplasm) | ATP [cytoplasm] + Butanesulfonate [extracellular] + H2O [cytoplasm] -> ADP [cytoplasm] + Butanesulfonate [cytoplasm] + H+ [cytoplasm] + Phosphate [cytoplasm] | several | - | H311_03805-t26_1-p1 or H311_04361-t26_1-p1 | -
KDO(2)-lipid IV A transport via ABC system (periplasm) | ATP [cytoplasm] + H2O [cytoplasm] + KDO(2)-lipid IV(A) [cytoplasm] -> ADP [cytoplasm] + H+ [cytoplasm] + KDO(2)-lipid IV(A) [extracellular] + Phosphate [cytoplasm] | several | - | H311_01987-t26_1-p1 or H311_04740-t26_1-p1 or H311_04945-t26_1-p1 | -
Phosphatidylserine transport via ABC system (n-C18:1, periplasm) | ATP [cytoplasm] + H2O [cytoplasm] + Phosphatidylserine (dioctadec-11-enoyl, n-C18:1) [cytoplasm] -> ADP [cytoplasm] + H+ [cytoplasm] + Phosphate [cytoplasm] + Phosphatidylserine (dioctadec-11-enoyl, n-C18:1) [periplasm] | several | - | H311_04945-t26_1-p1 | -
Phosphatidylserine transport via ABC system (n-C14:0, periplasm) | ATP [cytoplasm] + H2O [cytoplasm] + Phosphatidylserine (ditetradecanoyl, n-C14:0) [cytoplasm] -> ADP [cytoplasm] + H+ [cytoplasm] + Phosphate [cytoplasm] + Phosphatidylserine (ditetradecanoyl, n-C14:0) [periplasm] | several | - | H311_04945-t26_1-p1 | -
Phosphatidate transport via ABC system (n-C16:1, periplasm) | ATP [cytoplasm] + H2O [cytoplasm] + 1,2-dihexadec-9-enoyl-sn-glycerol 3-phosphate [cytoplasm] -> ADP [cytoplasm] + H+ [cytoplasm] + 1,2-dihexadec-9-enoyl-sn-glycerol 3-phosphate [periplasm] + Phosphate [cytoplasm] | several | - | H311_01987-t26_1-p1 or H311_04740-t26_1-p1 or H311_04945-t26_1-p1 | -
Phosphatidylserine transport via ABC system (n-C18:0, periplasm) | ATP [cytoplasm] + H2O [cytoplasm] + Phosphatidylserine (dioctadecanoyl, n-C18:0) [cytoplasm] -> ADP [cytoplasm] + H+ [cytoplasm] + Phosphate [cytoplasm] + Phosphatidylserine (dioctadecanoyl, n-C18:0) [periplasm] | several | - | H311_04945-t26_1-p1 | -
Sulfite transport via ABC system (periplasm) | ATP [cytoplasm] + H2O [cytoplasm] + Sulfite [extracellular] -> ADP [cytoplasm] + H+ [cytoplasm] + Phosphate [cytoplasm] + Sulfite [cytoplasm] | several | - | H311_05293-t26_1-p1 | -

Subsystem: Transport, Inner Membrane